Exchange/demand reactions in Homo sapiens (part 2 of 2)
Subsystem of ecModel_batch (SysBioChalmers/EnzymeConstrained_humanModels), a genome-scale metabolic model of Homo sapiens. It holds 1428 reactions and 10 genes.

reaction | equation | compartment | EC | gene rule | PMID
Boundary reactions, lysosome, closed by default: L-asparagine; Protein-Linked Serine Or Threonine Residue (O-Glycosylation Site); L-serine; GD3.
Boundary reactions, cytosol, closed by default: alpha-tocotrienol; spermine; gamma-tocopherol; citrulline; taurine; 5(S)-HPETE; cystine; anthranilate; folate; nicotinamide; pantothenate; ascorbate; K+; PE-LD pool; ADP-ribose-2-phosphate; AKG; formate; 1D-myo-inositol-1,3,4,5-tetrakisphosphate; 1D-myo-inositol-1,3,4-trisphosphate; D-myo-inositol-1,4,5-trisphosphate; 1D-myo-inositol-1,4-bisphosphate; PC-LD pool; N-acetylmethionine; fatty acid-retinol pool; Chenodeoxycholate; lithocholate; ursodeoxycholate; tauroursodeoxycholate; glycoursodeoxycholate; sulfotaurolithocholate; sulfochenodeoxycholate; Tyr-194 Of Apo-Glycogenin Protein (Primer For Glycogen Synthesis); alpha-tocopherol; biotin; (4Z,7Z,10Z,13Z,16Z,19Z)-docosahexaenoyl-CoA; choline; cholate; CoA; DHA; glycochenodeoxycholate; 13-Docosenoyl Coenzyme A; FAD; glycocholate; glycogenin G4G7; palmitate; linoleate; linoleoyl-CoA; linolenoyl-CoA; gamma-linolenoyl-CoA; NAD+; NADP+; oleoyl-CoA; palmitoyl-CoA; pyridoxamine; pyridoxal; pyridoxine; Fatty Acid Retinol; retinol; stearoyl-CoA; taurocholate; taurochenodeoxycholate; taurodeoxycholate; THF; thiamin-PP; thiamin-PPP; EPA; (5Z,8Z,11Z,14Z,17Z)-eicosapentaenoyl-CoA; vitamin D3; 3alpha,7alpha-dihydroxy-5beta-cholestanate; 3alpha,7alpha,12alpha-trihydroxy-5beta-cholestanate; 5beta-cholestane-3alpha,7alpha,26-triol; 7alpha-hydroxycholest-4-en-3-one; 7alpha,12alpha-dihydroxycholest-4-en-3-one; 7-Ketolithocholate; 3alpha,12alpha-dihydroxy-5beta-cholanate; 5beta-cholestane-3alpha,7alpha,12alpha,24s,25-pentol; 3,4-dihydroxyphenylacetaldehyde; nitrite; creatine-phosphate; Na+; 12-Dehydrocholic acid; 12-Oxodeoxycholic acid; 12oxo-3alpha,7alpha-Dihydroxy-5beta-cholan-24-oic acid; 3-Dehydrochenodeoxychollyc acid; 7oxo-3alpha-hydroxy-5beta-cholan-24-oic acid; 3-Dehydrocholic acid; 3oxo-7alpha,12alpha-Dihydroxy-5beta-cholan-24-oic acid; 3-dehydro-Deoxycholate; 3-dehydro-Lithocholate; 7-Dehydrochenodeoxycholic acid; 7oxo-3alpha-hydroxy-5beta-cholan-24-oic acid; 7-Dehydrocholic acid; 7-Oxodeoxycholic acid; 7oxo-3alpha,12alpha-Dihydroxy-5beta-cholan-24-oic acid; Cholic acid-24glucuronide, CA-24G; Cholic acid 3-sulfate; Chenodeoxycholic acid-24glucuronide, CDCA-24G; Chenodeoxycholic acid-3glucuronide, CDCA-3G; Coprostanol; Deoxycholic acid-24glucuronide, CDA-24G; Deoxycholic acid-3glucuronide, CDA-3G; Deoxycholic acid 3-sulfate; Glycocholic acid 3-sulfate; Glycochenodeoxycholic acid 3-sulfate; Glycodeoxycholic acid 3-sulfate; Glycoursodeoxycholic acid 3-sulfate; Hyocholic acid-24glucuronide, HCA-24G; Hyocholic acid-6glucuronide, HCA-6G; Hyodeoxycholic acid-24glucuronide, HDCA-24G; Hyodeoxycholic acid-6glucuronide, HDCA-6G; Hyocholic acid; gamma-Muricholate; Isochenodeoxycholic acid; 3beta,7alpha-Dihydroxy-5beta-cholanic acid; Isochenodeoxycholic acid; 3beta,7alpha,12alpha-Trihydroxy-5beta-cholanic acid; Lithocholic acid-24glucuronide, CDCA-24G; Lithocholic acid-3glucuronide, CDCA-3G; Lithocholic acid 3-sulfate; Taurocholic acid 3-sulfate; Taurochenodeoxycholic acid 3-sulfate; Taurodeoxycholic acid 3-sulfate; Taurohyocholic acid; N-(3alpha,6alpha,7alpha-Trihydroxy-5beta-cholan-24-oyl)taurine; Tauroursodeoxycholic acid 3-sulfate; Ursocholic acid; 3alpha,7beta,12alpha-Trihydroxy-5beta-cholan-24-oic acid; 3alpha,7beta,12alpha-Trihydroxy-5beta-cholanic acid; 7beta-Hydroxyisocholic acid; 7-Epicholic acid; Ursodeoxycholic acid 3-sulfate; histidine; isoleucine; leucine; lysine; methionine; phenylalanine; threonine; tryptophan; valine; alanine; arginine; asparagine; aspartate; cysteine; glutamine; glutamate; proline; serine; tyrosine; glycine; 5-S-glutathionyl-L-dopa; 4-S-Glutathionyl-5,6-Dihydroxyindoline; 5,6-indolequinone-2-carboxylate; 5-S-glutathionyl-dopamine; dopaminochrome; 4-aminobutyrate; dopamine; serotonin; adrenaline; acetylcholine; histamine; 4-hydroxy-2-quinolinecarboxylic acid; noradrenaline; tyramine.
Boundary reactions, cytosol, closed by default: kynurenine.
Boundary reactions, mitochondria, closed by default: dATP; dCTP; dGTP; dTTP; trans-4-hydroxy-L-proline; cob(II)alamin; cob(I)alamin; biotin.
Boundary reactions, nucleus, closed by default: dATP; dCTP; dGTP; dTTP; ITP; biotin.
Boundary reactions, endoplasmic reticulum, closed by default: dem2emgacpail; dgpi; ethanolamine-phosphate; gpi; m3gacpail; mem2emgacpail; glycophosphatidylinositol-(GPI)-anchored-protein-precursor; PE-LD pool; palmitoyl-CoA; Na+; L-serine.
Boundary reactions, Golgi apparatus, closed by default: T-antigen; GD3.
Boundary reactions, peroxisome, closed by default: Na+.
Boundary reactions, extracellular, enters the system: benzo[a]pyrene; naphthalene; aflatoxin B1; trichloroethene; bromobenzene; 7,12-dimethylbenz[a]anthracene; 4-(n-nitrosomethylamino)-1-(3-pyridyl)-1-butanone; 1-nitronaphthalene; 1,1-dichloroethylene; 1,2-dibromoethane; chylomicron; propanoate; butyrate; valeric acid; hexanoic acid; heptylic acid; octanoic acid; nonanoic acid; decanoic acid; undecylic acid; NEFA blood pool in; glucose; linoleate; linolenate; phytanic acid; histidine; isoleucine; leucine; lysine; methionine; phenylalanine; threonine; tryptophan; valine; H2O; O2; VLDL; chylomicron remnant; VLDL remnant; LDL remnant; CO2; alanine; asparagine; glutamine; tyrosine; cysteine; arginine; glycine; proline; serine; aspartate; glutamate; Pi; NH3; sulfate; urate; Fe2+; Na+; HCO3-; H+; zinc; K+; Ca2+; choline; ethanolamine; glycerol; acetate; ornithine; 4-aminobutyrate; dopamine; noradrenaline; 5-hydroxy-L-tryptophan; adrenaline; Fe3+; D-aspartate; D-alanine; ethanol; 5-formyl-THF; PNP; thiamin-P; thiamin-PPP; heme; biotin; biocytin; heparan sulfate proteoglycan; keratan sulfate I; keratan sulfate I, degradation product 1; keratan sulfate II (core 2-linked); keratan sulfate II (core 4-linked); chondroitin sulfate A (GalNAc4S-GlcA) proteoglycan; chondroitin sulfate B - dermatan sulfate (IdoA2S-GalNAc4S) proteoglycan; chondroitin sulfate C (GalNAc6S-GlcA) proteoglycan; chondroitin sulfate D (GlcNAc6S-GlcA2S) proteoglycan; chondroitin sulfate E (GalNAc4,6diS-GlcA) proteoglycan; hyaluronate; hyaluronan biosynthesis, precursor 1; de-Fuc form of PA6; PA6; n2m2nmasn; estradiol-17beta 3-glucuronide; sarcosine; acetoacetate; pyruvate; (R)-3-hydroxybutanoate; L-lactate; D-lactate; mannose; fructose; galactose; ADP-ribose; riboflavin; pantothenate; folate; retinol; chloride; alpha-tocopherol; alpha-tocotrienol; gamma-tocopherol; gamma-tocotrienol; ITP; dITP; ascorbate; thiamin; hydrogen-cyanide; homoserine; leukotriene F4; oxalate; chitin-component; lipoic acid; glucosamine; selenate; 2-acetyl-1-alkyl-sn-glycero-3-phosphocholine; citrulline; D-xylose; glycophosphatidylinositol-(GPI)-anchored-protein-precursor; 10-formyl-THF; 10-formyl-THF-glu(5); 10-formyl-THF-glu(6); 10-formyl-THF-glu(7); 2-hydroxybutyrate; L-dopa; cGMP; 5alpha-dihydrotestosterone-glucuronide; pentaglutamyl-folate(DHF); 5-methyl-THF; pentaglutamyl-folate(THF); hexaglutamyl-folate(DHF); hexaglutamyl-folate(THF); heptaglutamyl-folate(DHF); heptaglutamyl-folate(THF).
Boundary reactions, extracellular, enters the system: acetone; acetylcholine; adenine; adenosine; ADP; ADP-ribose-2-phosphate; etiocholan-3alpha-ol-17-one 3-glucuronide; 1-alkyl-2-lysoglycerol-3-phosphocholine; AKG; beta-alanine; AMP; androsterone-glucuronide; 20alpha-hydroxy-4-pregnen-3-one; aquacob(III)alamin; L-arabinose; bilirubin-bisglucuronoside; bilirubin-monoglucuronoside; bilirubin; cAMP; cys-gly; cholate; glycocholate; taurocholate; glycochenodeoxycholate; taurochenodeoxycholate; cholesterol; citrate; CMP; creatine; cytosine; L-carnitine; cortisol; cytidine; deoxycytidine; deoxyadenosine; deoxyguanosine; dehydroascorbic acid; dehydroepiandrosterone sulfate; dihydrofolate; digalactosylceramidesulfate; deoxyinosine; deoxyuridine; 16-glucuronide-estriol; estrone-glucuronide; estrone 3-sulfate; formate; 6-deoxy-L-galactose; (5-L-glutamyl)-L-amino acid; GDP; GMP; GQ1b; guanosine; GSSG; GSH; GTP; guanine; H2O2; hypoxanthine; IDP; IMP; inositol; inosine; cystine; leukotriene A4; leukotriene B4; leukotriene C4; LTD4; maltose; methanol; NAD+; NADP+; nicotinamide; O2-; hydroxide; progesterone; D-proline; prostaglandin D2; prostaglandin E1; prostaglandin E2; prostaglandin F2alpha; pyridoxamine; retinoate; sphingosine-1-phosphate; serotonin; sucrose; taurine; THF; thymine; thymidine; thyroxine; trehalose; triiodothyronine; testosterone glucuronide; UDP; UMP; uracil; urea; uridine; UTP; vitamin D2; 16-hydroxyhexadecanoic acid; galactosylglycerol; maltodecaose; XTP; etiocholanolone; ADP-glucose; ADP-mannose; creatinine; hyodeoxycholate; 4-nitrophenyl-phosphate; 5-L-gamma-glutamyl; D-glucitol; coproporphyrin III; adrenic acid; eicosanoate; arachidonate; ATP; DPA; DHA; 1,2-diacylglycerol-LD-TAG pool; (4Z,7Z,10Z,13Z,16Z)-DPA; dihomo-gamma-linolenate; omega-3-arachidonic acid; elaidate; glycogenin G4G7; Glycogen, Structure 4 (Glycogenin-1,6-{2[1,4-Glc], [1,4-Glc]}); palmitate; palmitolate; cerotic acid; histamine; margaric acid; lignocerate; (6Z,9Z)-octadecadienoic acid; gamma-linolenate; 2-lysolecithin pool; nervonic acid; stearate; oleate; PC-LD pool; PS-LD pool; pentadecylic acid; R Total; R Total 2 Position; R Total 3 Position; stearidonic acid; TAG-VLDL pool; (6Z,9Z,12Z,15Z,18Z,21Z)-THA; (9Z,12Z,15Z,18Z,21Z)-TPA; (6Z,9Z,12Z,15Z,18Z)-TPA; (9Z,12Z,15Z,18Z)-TTA.
Boundary reactions, extracellular, enters the system: EPA; myristic acid; cis-vaccenic acid; cholesterol-ester pool; CTP; dGMP; dGTP; glycerone; DHAP; dTMP; dTTP; FAD; glucose-1-phosphate; gamma-glutamyl-beta-cyanoalanine; uroporphyrinogen I; coproporphyrinogen I; gamma-glutamyl-3-aminopropiononitrile; GM2; GM1; PRPP; UDP-glucose; prostaglandin H2; prostaglandin I2; CDP; dTDP; L-3-cyanoalanine; antichymotrypsin; antitrypsin; apoA1; haptoglobin; chitobiose; Chenodeoxycholate; tauroursodeoxycholate; glycoursodeoxycholate; sulfochenodeoxycholate; glutathionyl-leukotriene C4; S-glutathionyl-2-4-dinitrobenzene; S-glutathionyl-ethacrynic acid; lithocholate; ursodeoxycholate; sulfotaurolithocholate; reverse triiodthyronine; prostaglandin A1; prostaglandin A2; prostaglandin B1; prostaglandin B2; prostaglandin C1; prostaglandin C2; prostaglandin D1; prostaglandin D3; prostaglandin E3; prostaglandin F1alpha; prostaglandin F2beta; prostaglandin G2; malonyl-CoA; eicosanoyl-CoA; CoA; 3-oxodocosanoyl-CoA; 2,3-cyclic-UMP; 3-UMP; kinetensin; kinetensin 1-8; neuromedin N; neuromedin N(1-4); ceramide pool; alloxan; hepoxilin A3; cis-erucic acid; behenic acid; trans-4-hydroxy-L-proline; 3alpha,12alpha-dihydroxy-5beta-cholanate; taurodeoxycholate; FMN; SAH; kynurenine; 3-hydroxy-L-kynurenine; O-acetylcarnitine; O-propanoylcarnitine; (6Z,9Z)-octadecadienoylcarnitine; octadecenoylcarnitine(5); stearoylcarnitine; L-palmitoylcarnitine; palmitoleoyl-carnitine; 12(S)-HPETE; 5(S)-HPETE; SAM; O-Arachidonoyl Ethanolamine; 13(S)-HPODE; 5beta-cholestane-3alpha,7alpha,12alpha,24s,25-pentol; 15(S)-HETrE; C12:0-Ethanolamide, Didecanoyl Ethanolamide; Dihomo-Gamma-Linolenoyl Ethanolamide; Docosahexaenoyl Ethanolamide; Docosatetraenoyl Ethanolamide (22:4, Delta 7, 10, 13, 16); Heptadecanoyl Thanolamide (C17:0); Hexadecenoyl Ethanolamide, C16:1-Ethanolamide (Delta 9); homogentisate; Linoleoyl Ethanolamide; Oleoyl Ethanolamide; 2-Linoleoylglycerophosphocholine; 2-Oleoylglycerophosphocholine; 2-Stearoylglycerophosphocholine; 1-Arachidonoyl-Glycero-3-Phosphocholine; 1-Docosahexaenoylglycerophosphocholine; 1-Eicosadienoylglycerophosphocholine (Delta 11,14); 1-Eicosatrienoylglycerophosphocholine (Delta 11, 14, 17); 1-Heptadecanoylglycerophosphocholine; 1-Linoleoylglycerophosphocholine (Delta 9,12); 1-Myristoylglycerophosphocholine; 1-Pentadecanoylglycerophosphocholine, Sn1-Lpc (15:0); 1-Octadeca-Trienoylglycerophosphocholine, Sn1-Lpc (18:3, Delta 9, 12, 15); 1-Octadeca-Trienoylglycerophosphocholine, Sn1-Lpc (18:3, Delta 6, 9, 12); 1-Nonadecanoylglycerophosphocholine, Sn1-Lpc (19:0); 1-Eicosenoylglycerophosphocholine (Delta 11) ,Sn1-Lpc (20:1); 1-Dihomo-Linolenoylglycerophosphocholine (20:3, Delta 8, 11, 14), Lysopc A C20:3; 1-Eicosatetraenoylglycerophosphocholine (Delta 8, 11, 14, 17), Sn1-Lpc (20:4); 1-Eicosapentenoylglycerophosphocholine (Delta 5, 8, 11, 14, 17), Sn1-Lpc (20:5); 1-Docosatetraenoylglycerophosphocholine (Delta 7, 10, 13, 16), Sn1-Lpc (22:4); 1-Docosapentenoylglycerophosphocholine (Delta 7, 10, 13, 16, 19), Sn1-Lpc (22:5)-W3; 1-Docosapentenoylglycerophosphocholine (Delta 4, 7, 10, 13, 16), Sn1-Lpc (22:5)-W6; 1-Docosahexenoylglycerophosphocholine (Delta 4, 7, 10, 13, 16, 19), Sn1-Lpc (22:6); 1-Lignocericylglycerophosphocholine (24:0), Lysopc A C24; 1-Oleoylglycerophosphocholine (Delta 9); 1-Palmitoylglycerophosphocholine; 1-Palmitoleoylglycerophosphocholine (Delta 9); 1-Stearoylglycerophosphocholine; L-hydroxylysine; 1-Didecanoylglycerophosphoethanolamine (C12:0 Pe); 1-Tridecanoylglycerophosphoethanolamine (C13:0 Pe); 1-Myristoylglycerophosphoethanolamine (C14:0 Pe); 1-Pentadecanoylglycerophosphoethanolamine (C15:0 Pe); 1-Hexadecenoylglycerophosphoethanolamine (C16:1 Pe, Delta 9); 1-Heptadecanoylglycerophosphoethanolamine (C17:0 Pe); 1-Eicosatrienoylglycerophosphoethanolamine (Delta 11, 14, 17), Lpe (20:3); 1-Docosatetraenoyglycerophosphoethanolamine (22:4, Delta 7, 10, 13, 16); 1-Docosahexenoylglyceroethanolamine (Delta 4, 7, 10, 13, 16, 19), Lpe (22:6); 2-Linoleoylglycerophosphoethanolamine; 1-Arachidonoyl-Sn-Glycero-3-Phosphoethanolamine; 1-Dihomo-Linolenoylglycerophosphoethanolamine (20:3, Delta 8, 11, 14); 1-Linoleoylglycerophosphoethanolamine (Delta 9,12); Pentadecanoyl Thanolamide (C15:0); 1-Oleoylglycerophosphoethanolamine (Delta 9); 1-Palmitoylglycerophosphoethanolamine; 1-Stearoylglycerophosphoethanolamine; Palmitoylethanolamide; Sm (D18:0/24:1), Sphingomyelin; Sm (D18:1/14:0), Sphingomyelin; Sm (D18:1/15:0), Sphingomyelin; Sm (D18:1/16:0), Sphingomyelin; Sm (D18:1/16:1), Sphingomyelin.
Boundary reactions, extracellular, enters the system: Sm (D18:1/17:0), Sphingomyelin; Sm (D18:1/18:0), Sphingomyelin; Sm (D18:1/18:1), Sphingomyelin; Sm (D18:1/20:0), Sphingomyelin; Sm (D18:1/20:1), Sphingomyelin; Sm (D18:1/21:0), Sphingomyelin; Sm (D18:1/22:0), Sphingomyelin; Sm (D18:1/22:1), Sphingomyelin; Sm (D18:1/23:0), Sphingomyelin; Sm (D18:0/24:0), Sphingomyelin; Sm (D18:0/25:0), Sphingomyelin; Stearoyl Ethanolamide; C14:0-Ethanolamide, Tetradecanoyl Ethanolamide; Tridecanoyl Thanolamide (C13:0); urocanate; 10-HETE; 1-Vaccenoyl-Cholesterol, Cholesterol-Ester (18:1, Delta 11); 1-Linoleoyl-Cholesterol, Cholesterol-Ester (18:2, Delta 9, 12); 1-Gamma-Linolenoyl-Cholesterol, Cholesterol-Ester (18:3, Delta 6, 9, 12); Cholesteryl Arachidonate, Cholesterol-Ester (20:4, Delta 5,8,11,14); 1-Timnodnoyl-Cholesterol, Cholesterol-Ester (20:5, Delta 5,8,11,14,17); Cholesteryl Docosahexanoate, Cholesterol-Ester (22:6, Delta 4,7,10,13,16,19); cis-gondoic acid; lauric acid; (9E)-tetradecenoic acid; hippurate; P-Cresol; SM pool; N-acetylgalactosamine; N-acetylneuraminate; phosphatidate-LD-TAG pool; 3alpha,7alpha-dihydroxy-5beta-cholestanate; 3alpha,7alpha,12alpha-trihydroxy-5beta-cholestanate; 5beta-cholestane-3alpha,7alpha,26-triol; 7alpha-hydroxycholest-4-en-3-one; 7alpha,12alpha-dihydroxycholest-4-en-3-one; 7-Ketolithocholate; PPi; NH4+; D-glucarate; putrescine; phenylpyruvate; tyramine; 2-hydroxyphenylacetate; (18R)-HEPE; 5(S)-HEPE; 5,15-DiHETE; 15-deoxy-prostaglandin J2; 11-dehydro-thromboxane B2; tryptamine; N-methylsalsolinol; N-methylhistamine; sphingosine; hexadecenoylcarnitine(9); 5,10-methylene-THF; protoporphyrin; quinonoid dihydrobiopterin; selenomethionine; N1-acetylspermidine; calcitriol; cocaine; Dopamine-4-O-Glucuronide; Dopamine-3-O-Glucuronide; 5-S-glutathionyl-dopamine; GD3; glucosylceramide pool; GM3; GD2; GD1a; 12-Dehydrocholic acid; 12-Oxodeoxycholic acid; 12oxo-3alpha,7alpha-Dihydroxy-5beta-cholan-24-oic acid; 3-Dehydrochenodeoxychollyc acid; 7oxo-3alpha-hydroxy-5beta-cholan-24-oic acid; 3-Dehydrocholic acid; 3oxo-7alpha,12alpha-Dihydroxy-5beta-cholan-24-oic acid; 3-dehydro-Deoxycholate; 3-dehydro-Lithocholate; 7-Dehydrochenodeoxycholic acid; 7oxo-3alpha-hydroxy-5beta-cholan-24-oic acid; 7-Dehydrocholic acid; 7-Oxodeoxycholic acid; 7oxo-3alpha,12alpha-Dihydroxy-5beta-cholan-24-oic acid; Cholic acid-24glucuronide, CA-24G; Cholic acid 3-sulfate; Chenodeoxycholic acid-24glucuronide, CDCA-24G; Chenodeoxycholic acid-3glucuronide, CDCA-3G; Coprostanol; Deoxycholic acid-24glucuronide, CDA-24G; Deoxycholic acid-3glucuronide, CDA-3G; Deoxycholic acid 3-sulfate; Glycocholic acid 3-sulfate; Glycochenodeoxycholic acid 3-sulfate; Glycodeoxycholic acid 3-sulfate; Glycoursodeoxycholic acid 3-sulfate; Hyocholic acid-24glucuronide, HCA-24G; Hyocholic acid-6glucuronide, HCA-6G; Hyodeoxycholic acid-24glucuronide, HDCA-24G; Hyodeoxycholic acid-6glucuronide, HDCA-6G; Hyocholic acid; gamma-Muricholate; Isochenodeoxycholic acid; 3beta,7alpha-Dihydroxy-5beta-cholanic acid; Isochenodeoxycholic acid; 3beta,7alpha,12alpha-Trihydroxy-5beta-cholanic acid; Lithocholic acid-24glucuronide, CDCA-24G; Lithocholic acid-3glucuronide, CDCA-3G; Lithocholic acid 3-sulfate; Taurocholic acid 3-sulfate; Taurochenodeoxycholic acid 3-sulfate; Taurodeoxycholic acid 3-sulfate; Taurohyocholic acid; N-(3alpha,6alpha,7alpha-Trihydroxy-5beta-cholan-24-oyl)taurine; Tauroursodeoxycholic acid 3-sulfate; Ursocholic acid; 3alpha,7beta,12alpha-Trihydroxy-5beta-cholan-24-oic acid; 3alpha,7beta,12alpha-Trihydroxy-5beta-cholanic acid; 7beta-Hydroxyisocholic acid; 7-Epicholic acid; Ursodeoxycholic acid 3-sulfate; 3'-S-hydroxy-pravastatin; 3'-S-hydroxy-pravastatin-tetranor; 3-alpha-iso-pravastatin; 3-keto-5,6,-dihydroxy-pravastatin; 5,6-epoxy-3-alpha-iso-pravastatin; 6-epipravastatin; 7-hydroxy-3-alpha-iso-pravastatin; acetaminophen/paracetamol; Acetaminophen glucuronide; acetaminophen-glutathione-conjugate; allopurinol; atorvastatin-acid; cerivastatin; cerivastatin-M1; cerivastatin-M23; cerivastatin-M24; desacyl dehydro-pravastatin; fluvastatin; ibuprofen-R; Losartan; acetaminophen-mercapturate-conjugate/N-acetyl-cysteine-acetaminophen; pitavastatin; pravastatin; pravastatin glucuronide; rosuvastatin; sulphate-conjugate-acetaminophen; triol metabolite of pravastatin; TAG-chylomicron pool; 1,2-diacylglycerol-chylomicron pool; fatty acid-chylomicron pool; 1-acylglycerol-chylomicron pool; 1-acylglycerol-VLDL pool; (10Z)-heptadecenoic acid; (11Z,14Z)-eicosadienoic acid; (11Z,14Z,17Z)-eicosatrienoic acid; (13Z)-eicosenoic acid; (13Z)-octadecenoic acid; (13Z,16Z)-docosadienoic acid; (7Z)-octadecenoic acid; (7Z)-tetradecenoic acid; 10,13,16,19-docosatetraenoic acid; 10,13,16-docosatriynoic acid; 12,15,18,21-tetracosatetraenoic acid; 13,16,19-docosatrienoic acid; 7-palmitoleic acid.
Boundary reactions, extracellular, enters the system: 8,11-eicosadienoic acid; 9-eicosenoic acid; 9-heptadecylenic acid; cis-cetoleic acid; henicosanoic acid; mead acid; nonadecylic acid; physeteric acid; tricosanoic acid; tridecylic acid; ximenic acid; carbonate; guanidine; metformin; fatty acid-LD-PE pool.
Boundary reactions, lysosome, enters the system: cholesterol-ester pool.